A KEGG organism pathway
Organism: Ischnura elegans (blue-tailed damselfly) (Eukaryotes > Animals > Insects > other Insecta) (part 5 of 10)
Derived from the reference map by orthology, which does not show that the pathway is active here.

Reaction sequence 72 (genes listed for only part of it):
Step 3: (24R,25R)-3alpha,7alpha,12alpha,24-Tetrahydroxy-5beta-cholestanoyl-CoA <=> 3alpha,7alpha,12alpha-Trihydroxy-5beta-24-oxocholestanoyl-CoA. (24R,25R)-3alpha,7alpha,12alpha,24-Tetrahydroxy-5beta-cholestanoyl-CoA + NAD+ <=> 3alpha,7alpha,12alpha-Trihydroxy-5beta-24-oxocholestanoyl-CoA + NADH + H+ (R04812, EC 1.1.1.-). Catalysed by (3R)-3-hydroxyacyl-CoA dehydrogenase / 3a,7a,12a-trihydroxy-5b-cholest-24-enoyl-CoA hydratase / enoyl-CoA hydratase 2: Mfe2.
Step 4: 3alpha,7alpha,12alpha-Trihydroxy-5beta-24-oxocholestanoyl-CoA <=> Choloyl-CoA. Propanoyl-CoA + Choloyl-CoA <=> CoA + 3alpha,7alpha,12alpha-Trihydroxy-5beta-24-oxocholestanoyl-CoA (R03719, EC 2.3.1.176). Catalysed by sterol carrier protein 2: ScpX.
Step 5: New starting compound: (25S)-3alpha,7alpha-Dihydroxy-5beta-cholestanoyl-CoA <=> (24E)-3alpha,7alpha-Dihydroxy-5beta-cholest-24-enoyl-CoA. Reaction R08740. No gene is listed for this step.
Step 6: (24E)-3alpha,7alpha-Dihydroxy-5beta-cholest-24-enoyl-CoA <=> (24R,25R)-3alpha,7alpha,24-Trihydroxy-5beta-cholestanoyl-CoA. (24E)-3alpha,7alpha-Dihydroxy-5beta-cholest-24-enoyl-CoA + H2O <=> (24R,25R)-3alpha,7alpha,24-Trihydroxy-5beta-cholestanoyl-CoA (R04809, EC 4.2.1.107). Catalysed by (3R)-3-hydroxyacyl-CoA dehydrogenase / 3a,7a,12a-trihydroxy-5b-cholest-24-enoyl-CoA hydratase / enoyl-CoA hydratase 2: Mfe2.
Step 7: (24R,25R)-3alpha,7alpha,24-Trihydroxy-5beta-cholestanoyl-CoA <=> 3alpha,7alpha-Dihydroxy-5beta-24-oxocholestanoyl-CoA. (24R,25R)-3alpha,7alpha,24-Trihydroxy-5beta-cholestanoyl-CoA + NAD+ <=> 3alpha,7alpha-Dihydroxy-5beta-24-oxocholestanoyl-CoA + NADH + H+ (R04810, EC 1.1.1.-). Catalysed by (3R)-3-hydroxyacyl-CoA dehydrogenase / 3a,7a,12a-trihydroxy-5b-cholest-24-enoyl-CoA hydratase / enoyl-CoA hydratase 2: Mfe2.
Step 8: 3alpha,7alpha-Dihydroxy-5beta-24-oxocholestanoyl-CoA <=> Chenodeoxycholoyl-CoA. Propanoyl-CoA + Chenodeoxycholoyl-CoA <=> CoA + 3alpha,7alpha-Dihydroxy-5beta-24-oxocholestanoyl-CoA (R04811, EC 2.3.1.176). Catalysed by sterol carrier protein 2: ScpX.

Reaction sequence 73 (genes listed for only part of it):
Step 1: L-Glutamyl-tRNA(Glu) <=> (S)-4-Amino-5-oxopentanoate. Reaction R04109. No gene is listed for this step.
Step 2: (S)-4-Amino-5-oxopentanoate <=> 5-Aminolevulinate. Reaction R02272. No gene is listed for this step.
Step 3: 5-Aminolevulinate <=> Porphobilinogen. Reaction R00036 (124157575, 124171017), as in step 2 of reaction sequence 17.
Step 4: Porphobilinogen <=> Hydroxymethylbilane. Reaction R00084 (Hmbs), as in step 3 of reaction sequence 17.
Step 5: Hydroxymethylbilane <=> Uroporphyrinogen III. Reaction R03165 (LOC124154087), as in step 4 of reaction sequence 17.
Step 6: Uroporphyrinogen III <=> Coproporphyrinogen III. Reaction R03197 (Urod), as in step 5 of reaction sequence 17.
Step 7: Coproporphyrinogen III <=> Coproporphyrin III. Coproporphyrinogen III + 3 Oxygen <=> Coproporphyrin III + 3 Hydrogen peroxide (R04178, EC 1.3.3.15). Catalysed by protoporphyrinogen/coproporphyrinogen III oxidase: Ppox.
Step 8: Coproporphyrin III <=> Fe-coproporphyrin III. Fe-coproporphyrin III + 2 H+ <=> Coproporphyrin III + Fe2+ (R11329, EC 4.99.1.9). Catalysed by protoporphyrin/coproporphyrin ferrochelatase: FeCH.
Step 9: Fe-coproporphyrin III <=> Heme. Reaction R11522. No gene is listed for this step.

Reaction sequence 74 (genes listed for only part of it):
Step 1: L-Tryptophan <=> L-Formylkynurenine. L-Tryptophan + Oxygen <=> L-Formylkynurenine (R00678, EC 1.13.11.11). Catalysed by tryptophan 2,3-dioxygenase: v (124162156).
Step 2: L-Formylkynurenine <=> L-Kynurenine. L-Formylkynurenine + H2O <=> Formate + L-Kynurenine (R01959, EC 3.5.1.9). Catalysed by arylformamidase: KFase (124168838).
Step 3: L-Kynurenine <=> 3-Hydroxy-L-kynurenine. L-Kynurenine + Oxygen + NADPH + H+ <=> 3-Hydroxy-L-kynurenine + NADP+ + H2O (R01960, EC 1.14.13.9). Catalysed by kynurenine 3-monooxygenase: cn (124171322).
Step 4: 3-Hydroxy-L-kynurenine <=> 3-Hydroxyanthranilate. 3-Hydroxy-L-kynurenine + H2O <=> 3-Hydroxyanthranilate + L-Alanine (R02668, EC 3.7.1.3). Catalysed by kynureninase: 124154509, 124154522.
Step 5: 3-Hydroxyanthranilate <=> 2-Amino-3-carboxymuconate semialdehyde. Reaction R02665. No gene is listed for this step.
Step 6: 2-Amino-3-carboxymuconate semialdehyde <=> Quinolinate. Quinolinate + H2O <=> 2-Amino-3-carboxymuconate semialdehyde (R04293). Non-enzymatic.
Step 7: Quinolinate <=> Nicotinate D-ribonucleotide. Reaction R03348. No gene is listed for this step.
Step 8: Nicotinate D-ribonucleotide <=> Deamino-NAD+. ATP + Nicotinate D-ribonucleotide <=> Diphosphate + Deamino-NAD+ (R03005, EC 2.7.7.1, 2.7.7.18). Catalysed by nicotinamide mononucleotide adenylyltransferase: Nmnat (124154569).
Step 9: Deamino-NAD+ <=> NAD+. ATP + Deamino-NAD+ + L-Glutamine + H2O <=> AMP + Diphosphate + NAD+ + L-Glutamate (R00257, EC 6.3.5.1). Catalysed by NAD+ synthase (glutamine-hydrolysing): Nadsyn (124157904).

Reaction sequence 75 (genes listed for only part of it):
Step 1: (GlcNAc)3 (Man)5 (Asn)1 <=> (GlcNAc)3 (Man)3 (Asn)1. G00013 + 2 H2O <=> G00014 + 2 alpha-D-Mannose (R05984, EC 3.2.1.114). Catalysed by alpha-mannosidase II: alpha-Man-IIa (124163701).
Step 2: (GlcNAc)3 (Man)3 (Asn)1 <=> (GlcNAc)4 (Man)3 (Asn)1. UDP-N-acetyl-D-glucosamine + G00014 <=> UDP + G00015 (R05985, EC 2.4.1.143). Catalysed by alpha-1,6-mannosyl-glycoprotein beta-1,2-N-acetylglucosaminyltransferase: Mgat2 (124156166).
Step 3: (GlcNAc)4 (Man)3 (Asn)1 <=> (GlcNAc)5 (Man)3 (Asn)1. UDP-N-acetyl-D-glucosamine + G00015 <=> UDP + G00019 (R05986, EC 2.4.1.144). Catalysed by beta-1,4-mannosyl-glycoprotein beta-1,4-N-acetylglucosaminyltransferase: LOC124157699 (124157699), LOC124167043 (124167043).
Step 4: From the product of step 2: (GlcNAc)4 (Man)3 (Asn)1 <=> (GlcNAc)5 (Man)3 (Asn)1. UDP-N-acetyl-D-glucosamine + G00015 <=> UDP + G00020 (R05987, EC 2.4.1.145). Catalysed by alpha-1,3-mannosylglycoprotein beta-1,4-N-acetylglucosaminyltransferase A/B: Mgat4a (124159821).
Step 5: (GlcNAc)5 (Man)3 (Asn)1 <=> (GlcNAc)6 (Man)3 (Asn)1. Reaction R05991. No gene is listed for this step.
Step 6: (GlcNAc)6 (Man)3 (Asn)1 <=> (GlcNAc)7 (Man)3 (Asn)1. Reaction R05992. No gene is listed for this step.
Step 7: From the product of step 2: (GlcNAc)4 (Man)3 (Asn)1 <=> Core fucose. GDP-L-fucose + G00015 <=> GDP + Core fucose (R05988, EC 2.4.1.68). Catalysed by glycoprotein 6-alpha-L-fucosyltransferase: FucT6 (124154459).
Step 8: Core fucose <=> (Gal)2 (GlcNAc)4 (LFuc)1 (Man)3 (Asn)1. Reaction R05989. No gene is listed for this step.
Step 9: (Gal)2 (GlcNAc)4 (LFuc)1 (Man)3 (Asn)1 <=> DS 3. Reaction R05990. No gene is listed for this step.

Reaction sequence 76 (genes listed for only part of it):
Step 1: Heparan sulfate <=> (GlcA)2 (GlcN)1 (GlcNAc)1 (LIdoA)1 (S)4. Heparan sulfate + H2O <=> Heparan sulfate + G13034 (R07811, EC 3.2.1.166). Catalysed by heparanase: LOC124154110 (124154110).
Step 2: (GlcA)2 (GlcN)1 (GlcNAc)1 (LIdoA)1 (S)4 <=> (GlcA)2 (GlcN)1 (GlcNAc)1 (LIdoA)1 (S)3. Reaction R07812. No gene is listed for this step.
Step 3: (GlcA)2 (GlcN)1 (GlcNAc)1 (LIdoA)1 (S)3 <=> (GlcA)2 (GlcN)1 (GlcNAc)1 (S)3. Reaction R07813. No gene is listed for this step.
Step 4: (GlcA)2 (GlcN)1 (GlcNAc)1 (S)3 <=> (GlcA)2 (GlcN)1 (GlcNAc)1 (S)2. G13036 + H2O <=> G13037 + Sulfate (R07814, EC 3.10.1.1). Catalysed by N-sulfoglucosamine sulfohydrolase: 124169037.
Step 5: (GlcA)2 (GlcN)1 (GlcNAc)1 (S)2 <=> (GlcA)2 (GlcNAc)2 (S)2. Acetyl-CoA + G13037 <=> CoA + G13038 (R07815, EC 2.3.1.78). Catalysed by heparan-alpha-glucosaminide N-acetyltransferase: Hgsnat (124160085), LOC124160099 (124160099).
Step 6: (GlcA)2 (GlcNAc)2 (S)2 <=> (GlcA)2 (GlcNAc)1 (S)2. G13038 + H2O <=> G13039 + N-Acetyl-D-glucosamine (R07816, EC 3.2.1.50). Catalysed by alpha-N-acetylglucosaminidase: Naglu (124160661).
Step 7: (GlcA)2 (GlcNAc)1 (S)2 <=> (GlcA)2 (GlcNAc)1 (S)1. Reaction R07817. No gene is listed for this step.
Step 8: (GlcA)2 (GlcNAc)1 (S)1 <=> (GlcA)1 (GlcNAc)1 (S)1. G13040 + H2O <=> G09660 + D-Glucuronate (R07818, EC 3.2.1.31). Catalysed by beta-glucuronidase: 124159451, 124163215.
Step 9: (GlcA)1 (GlcNAc)1 (S)1 <=> (GlcA)1 (GlcNAc)1. Reaction R07819. No gene is listed for this step.

Reaction sequence 77:
Step 1: Octanoyl-[acp] <=> [Lipoyl-carrier protein E2]-N6-octanoyl-L-lysine. Octanoyl-[acp] + Lipoyl-carrier protein E2 <=> [Lipoyl-carrier protein E2]-N6-octanoyl-L-lysine + Acyl-carrier protein (R12427, EC 2.3.1.181). Catalysed by lipoyltransferase 1: Lipt1.
Step 2: [Lipoyl-carrier protein E2]-N6-octanoyl-L-lysine <=> Enzyme N6-(dihydrolipoyl)lysine. [Lipoyl-carrier protein E2]-N6-octanoyl-L-lysine + [Fe-S] cluster scaffold protein carrying a [4Fe-4S]2+ cluster + 2 S-Adenosyl-L-methionine + 2 Reduced [2Fe-2S] ferredoxin + 8 H+ <=> Enzyme N6-(dihydrolipoyl)lysine + [Fe-S] cluster scaffold protein + 2 Hydrogen sulfide + 4 Fe2+ + 2 L-Methionine + 2 5'-Deoxyadenosine + 2 Oxidized [2Fe-2S] ferredoxin (R12423, EC 2.8.1.8). Catalysed by lipoyl synthase: Las.
Step 3: From the substrate of step 1: Octanoyl-[acp] <=> [Glycine cleavage system H]-N6-octanoyl-L-lysine. Reaction R12428 (Lipt2), as in step 1 of reaction sequence 56.
Step 4: [Glycine cleavage system H]-N6-octanoyl-L-lysine <=> Dihydrolipoylprotein. Reaction R12424 (Las), as in step 2 of reaction sequence 56.

Reaction sequence 78 (genes listed for only part of it):
Step 1: Betaine <=> N,N-Dimethylglycine. Reaction R13016. No gene is listed for this step.
Step 2: N,N-Dimethylglycine <=> Sarcosine. Reaction R01565 (124153972), as in step 2 of reaction sequence 57.
Step 3: Sarcosine <=> Glycine. Sarcosine + H2O + Oxygen <=> Glycine + Formaldehyde + Hydrogen peroxide (R00610, EC 1.5.3.1). Catalysed by sarcosine oxidase / L-pipecolate oxidase: LOC124155761 (124155761).
Step 4: Glycine <=> L-Serine. Reaction R00945 (Shmt, 124169181), as in step 1 of reaction sequence 26.
Step 5: L-Serine <=> Pyruvate. L-Serine <=> Pyruvate + Ammonia (R00220, EC 4.3.1.19). Catalysed by threonine dehydratase: Srr (124171216).

Reaction sequence 79 (genes listed for only part of it):
Step 1: 1D-myo-Inositol 1,3,4,5-tetrakisphosphate <=> 1D-myo-Inositol 1,3,4-trisphosphate. 1D-myo-Inositol 1,3,4,5-tetrakisphosphate + H2O <=> 1D-myo-Inositol 1,3,4-trisphosphate + Orthophosphate (R03430, EC 3.1.3.56). Catalysed by inositol polyphosphate 5-phosphatase INPP5A: 5PtaseI (124154689); inositol polyphosphate 5-phosphatase INPP5J/K: 124166630.
Step 2: 1D-myo-Inositol 1,3,4-trisphosphate <=> D-myo-Inositol 3,4-bisphosphate. 1D-myo-Inositol 1,3,4-trisphosphate + H2O <=> D-myo-Inositol 3,4-bisphosphate + Orthophosphate (R03427, EC 3.1.3.57). Catalysed by inositol polyphosphate 1-phosphatase: Ipp (124163533).
Step 3: D-myo-Inositol 3,4-bisphosphate <=> 1D-myo-Inositol 3-phosphate. Reaction R04372. No gene is listed for this step.
Step 4: 1D-myo-Inositol 3-phosphate <=> myo-Inositol. 1D-myo-Inositol 3-phosphate + H2O <=> myo-Inositol + Orthophosphate (R01187, EC 3.1.3.25). Catalysed by myo-inositol-1(or 4)-monophosphatase: LOC124167353 (124167353).

Reaction sequence 80 (genes listed for only part of it):
Step 1: L-Tyrosine <=> 3,4-Dihydroxy-L-phenylalanine. Tetrahydrobiopterin + L-Tyrosine + Oxygen <=> 3,4-Dihydroxy-L-phenylalanine + Dihydrobiopterin + H2O (R01815, EC 1.14.16.2). Catalysed by tyrosine 3-monooxygenase: ple (124158941).
Step 2: 3,4-Dihydroxy-L-phenylalanine <=> Dopamine. 3,4-Dihydroxy-L-phenylalanine <=> Dopamine + CO2 (R02080, EC 4.1.1.28). Catalysed by aromatic-L-amino-acid/L-tryptophan decarboxylase: 124165062, Ddc (124165297).
Step 3: Dopamine <=> L-Noradrenaline. Dopamine + 2 Ascorbate + Oxygen <=> L-Noradrenaline + 2 Monodehydroascorbate + H2O (R02535, EC 1.14.17.1). Catalysed by dopamine beta-monooxygenase: Tbh (124169473).
Step 4: L-Noradrenaline <=> L-Adrenaline. Reaction R02533. No gene is listed for this step.

Reaction sequence 81 (genes listed for only part of it):
Step 1: Keratan sulfate <=> (Gal)2 (GlcNAc)2 (S)3. Reaction R07805. No gene is listed for this step.
Step 2: (Gal)2 (GlcNAc)2 (S)3 <=> (Gal)2 (GlcNAc)2 (S)2. Reaction R07806. No gene is listed for this step.
Step 3: (Gal)2 (GlcNAc)2 (S)2 <=> (Gal)1 (GlcNAc)2 (S)2. G01977 + H2O <=> G13073 + D-Galactose (R07807, EC 3.2.1.23). Catalysed by beta-galactosidase: Ect3 (124157216).
Step 4: (Gal)1 (GlcNAc)2 (S)2 <=> (Gal)1 (GlcNAc)2 (S)1. Reaction R07808. No gene is listed for this step.
Step 5: (Gal)1 (GlcNAc)2 (S)1 <=> (Gal)1 (GlcNAc)1 (S)1. G13074 + H2O <=> G01391 + N-Acetyl-D-glucosamine (R07809, EC 3.2.1.52). Catalysed by hexosaminidase: Hexo1 (124163581), 124163835, 124165299.
Alternative to steps 4-5: (Gal)1 (GlcNAc)2 (S)2 <=> (Gal)1 (GlcNAc)1 (S)1. G13073 + H2O <=> G01391 + N-Acetyl-D-glucosamine 6-sulfate (R07810, EC 3.2.1.52). Catalysed by hexosaminidase: Hexo1, 124163835, 124165299.

Reaction sequence 82 (genes listed for only part of it):
Step 1: UDP-N-acetyl-alpha-D-glucosamine <=> N-Acetyl-D-mannosamine. Reaction R00414. No gene is listed for this step.
Step 2: N-Acetyl-D-mannosamine <=> N-Acetyl-D-mannosamine 6-phosphate. Reaction R02705. No gene is listed for this step.
Step 3: N-Acetyl-D-mannosamine 6-phosphate <=> N-Acetylneuraminate 9-phosphate. N-Acetylneuraminate 9-phosphate + Orthophosphate <=> N-Acetyl-D-mannosamine 6-phosphate + Phosphoenolpyruvate + H2O (R04435, EC 2.5.1.56, 2.5.1.57). Catalysed by sialic acid synthase: NANS (124155457).
Step 4: N-Acetylneuraminate 9-phosphate <=> N-Acetylneuraminate. N-Acetylneuraminate 9-phosphate + H2O <=> N-Acetylneuraminate + Orthophosphate (R01805, EC 3.1.3.29). Catalysed by N-acylneuraminate-9-phosphatase: 124168002.
Step 5: N-Acetylneuraminate <=> CMP-N-acetylneuraminate. CTP + N-Acetylneuraminate <=> Diphosphate + CMP-N-acetylneuraminate (R01117, EC 2.7.7.43). Catalysed by N-acylneuraminate/3-deoxy-D-glycero-D-galacto-nononate cytidylyltransferase: Csas (124170403).
Step 6: CMP-N-acetylneuraminate <=> CMP-N-glycoloylneuraminate. Reaction R01115. No gene is listed for this step.

Reaction sequence 83 (genes listed for only part of it):
Step 1: Pregnenolone <=> 17alpha-Hydroxypregnenolone. Reaction R03783. No gene is listed for this step.
Step 2: 17alpha-Hydroxypregnenolone <=> Dehydroepiandrosterone. Reaction R08517. No gene is listed for this step.
Step 3: Dehydroepiandrosterone <=> Androstenedione. Dehydroepiandrosterone + NAD+ <=> Androstenedione + NADH + H+ (R01837, EC 1.1.1.145, 5.3.3.1). Catalysed by 3beta-hydroxy-Delta5-steroid dehydrogenase / steroid Delta-isomerase: 124167557.
Step 4: Androstenedione <=> Testosterone. Testosterone + NAD+ <=> Androstenedione + NADH + H+ (R01836, EC 1.1.1.239). Catalysed by 17beta-estradiol 17-dehydrogenase / 3alpha(17beta)-hydroxysteroid dehydrogenase (NAD+) / 3-oxoacyl-[acyl-carrier protein] reductase alpha subunit: 124171452.
Step 5: Testosterone <=> Dihydrotestosterone. Dihydrotestosterone + NADP+ <=> Testosterone + NADPH + H+ (R02497, EC 1.3.1.22). Catalysed by 3-oxo-5-alpha-steroid 4-dehydrogenase 3 / polyprenol reductase: LOC124162127 (124162127).

Reaction sequence 84 (genes listed for only part of it):
Step 1: L-Tryptophan <=> 5-Hydroxy-L-tryptophan. Tetrahydrobiopterin + L-Tryptophan + Oxygen <=> 5-Hydroxy-L-tryptophan + Dihydrobiopterin + H2O (R01814, EC 1.14.16.4). Catalysed by tryptophan 5-monooxygenase: Trhn (124159321).
Step 2: 5-Hydroxy-L-tryptophan <=> Serotonin. 5-Hydroxy-L-tryptophan <=> Serotonin + CO2 (R02701, EC 4.1.1.28). Catalysed by aromatic-L-amino-acid/L-tryptophan decarboxylase: 124165062, Ddc.
Step 3: Serotonin <=> N-Acetylserotonin. Reaction R02911. No gene is listed for this step.
Step 4: N-Acetylserotonin <=> Melatonin. Reaction R03130. No gene is listed for this step.

Reaction sequence 85:
Step 1: (GalNAc)2 (GlcA)1 (S)2 <=> (GalNAc)2 (GlcA)1 (S)1. G12336 + H2O <=> G13043 + Sulfate (R07823, EC 3.1.6.12). Catalysed by arylsulfatase B: 124161953, 124162067, 124162322, 124162383, 124162528, 124162636, 124162661.
Step 2: (GalNAc)2 (GlcA)1 (S)1 <=> DWA-2. G13043 + H2O <=> DWA-2 + N-Acetylgalactosamine (R07824, EC 3.2.1.35). Catalysed by hyaluronoglucosaminidase: 124166482.

Reaction sequence 86 (genes listed for only part of it):
Step 1: Phosphatidate <=> CDP-diacylglycerol. CTP + Phosphatidate <=> Diphosphate + CDP-diacylglycerol (R01799, EC 2.7.7.41). Catalysed by phosphatidate cytidylyltransferase: Cds (124161273).
Step 2: CDP-diacylglycerol <=> Phosphatidylserine. Reaction R01800. No gene is listed for this step.
Step 3: Phosphatidylserine <=> Phosphatidylethanolamine. Phosphatidylserine <=> Phosphatidylethanolamine + CO2 (R02055, EC 4.1.1.65). Catalysed by phosphatidylserine decarboxylase: Pisd (124153724).

Further reactions:
(25R)-3alpha,7alpha,12alpha-Trihydroxy-5beta-cholestan-26-oyl-CoA <=> (25S)-3alpha,7alpha,12alpha-Trihydroxy-5beta-cholestan-26-oyl-CoA (R08734, EC 5.1.99.4). Catalysed by alpha-methylacyl-CoA racemase: Amacr (124156250).
(25R)-3alpha,7alpha-Dihydroxy-5beta-cholestanoyl-CoA <=> (25S)-3alpha,7alpha-Dihydroxy-5beta-cholestanoyl-CoA (R08739, EC 5.1.99.4). Catalysed by alpha-methylacyl-CoA racemase: Amacr.
4,4-Dimethyl-5alpha-cholesta-8,14,24-trien-3beta-ol <=> 14-Demethyllanosterol. 14-Demethyllanosterol + NADP+ <=> 4,4-Dimethyl-5alpha-cholesta-8,14,24-trien-3beta-ol + NADPH + H+ (R05639, EC 1.3.1.70). Catalysed by Delta14-sterol reductase (lamin-B receptor): LBR (124157872).
(9S,13S,15Z)-12-Oxo-10,11-dihydrophyto-15-enoate <=> OPC8-CoA. ATP + (9S,13S,15Z)-12-Oxo-10,11-dihydrophyto-15-enoate + CoA <=> AMP + Diphosphate + OPC8-CoA (R07887, EC 6.2.1.-). Catalysed by OPC-8:0 CoA ligase 1: LOC124162673 (124162673), LOC124162766 (124162766), LOC124162806 (124162806).
OPC8-CoA <=> trans-2-Enoyl-OPC8-CoA. OPC8-CoA + FAD <=> trans-2-Enoyl-OPC8-CoA + FADH2 (R07888, EC 1.3.3.6). Catalysed by acyl-CoA oxidase: ACOX1, LOC124158631, LOC124158633.
OPC6-CoA <=> trans-2-Enoyl-OPC6-CoA. OPC6-CoA + FAD <=> trans-2-Enoyl-OPC6-CoA + FADH2 (R07892, EC 1.3.3.6). Catalysed by acyl-CoA oxidase: ACOX1, LOC124158631, LOC124158633.
OPC4-CoA <=> trans-2-Enoyl-OPC4-CoA. OPC4-CoA + FAD <=> trans-2-Enoyl-OPC4-CoA + FADH2 (R07896, EC 1.3.3.6). Catalysed by acyl-CoA oxidase: ACOX1, LOC124158631, LOC124158633.
4-Coumarate <=> p-Coumaroyl-CoA. ATP + 4-Coumarate + CoA <=> AMP + Diphosphate + p-Coumaroyl-CoA (R01616, EC 6.2.1.12). Catalysed by 4-coumarate--CoA ligase: 124162092, 124162165, 124162240, 124162340, 124162346, 124162354, 124162570, 124162610, 124162762, 124162892, 124166749, 124167901, 124168318.
Pyruvate <=> Oxaloacetate. ATP + Pyruvate + HCO3- <=> ADP + Orthophosphate + Oxaloacetate (R00344, EC 6.4.1.1). Catalysed by pyruvate carboxylase: PCB (124154437).
Citrate <=> Acetyl-CoA. ATP + Citrate + CoA <=> ADP + Orthophosphate + Acetyl-CoA + Oxaloacetate (R00352, EC 2.3.3.8). Catalysed by ATP citrate (pro-S)-lyase: ATPCL (124157197).
2-Oxoglutarate <=> L-Glutamate. L-Glutamate + NADP+ + H2O <=> 2-Oxoglutarate + Ammonia + NADPH + H+ (R00248, EC 1.4.1.3). Catalysed by glutamate dehydrogenase (NAD(P)+): LOC124160832 (124160832), Gdh (124170587).
D-Erythrose 4-phosphate + Glycerone phosphate <=> Sedoheptulose 1,7-bisphosphate. Sedoheptulose 1,7-bisphosphate <=> Glycerone phosphate + D-Erythrose 4-phosphate (R01829, EC 4.1.2.13). Catalysed by fructose-bisphosphate aldolase, class I: LOC124155971.
3-Methyl-2-oxobutanoic acid <=> L-Valine. L-Valine + 2-Oxoglutarate <=> 3-Methyl-2-oxobutanoic acid + L-Glutamate (R01214, EC 2.6.1.42). Catalysed by branched-chain amino acid aminotransferase: Bcat.
(S)-3-Methyl-2-oxopentanoic acid <=> L-Isoleucine. L-Isoleucine + 2-Oxoglutarate <=> (S)-3-Methyl-2-oxopentanoic acid + L-Glutamate (R02199, EC 2.6.1.42). Catalysed by branched-chain amino acid aminotransferase: Bcat.
D-Glycerate <=> 2-Phospho-D-glycerate. D-Glycerate + ATP <=> 2-Phospho-D-glycerate + ADP (R08572, EC 2.7.1.165). Catalysed by glycerate 2-kinase: 124170763.
L-Glutamate <=> L-Glutamyl-tRNA(Glu). tRNA(Glu) + L-Glutamate + ATP <=> L-Glutamyl-tRNA(Glu) + Diphosphate + AMP (R05578, EC 6.1.1.17). Catalysed by glutamyl-tRNA synthetase: GluRS-m (124161007); bifunctional glutamyl/prolyl-tRNA synthetase: GluProRS (124166770).
Malonyl-[acp] methyl ester <=> 3-Ketoglutaryl-[acp] methyl ester. Malonyl-[acp] methyl ester + Malonyl-[acyl-carrier protein] <=> 3-Ketoglutaryl-[acp] methyl ester + CO2 + Acyl-carrier protein (R10115, EC 2.3.1.179). Catalysed by 3-oxoacyl-[acyl-carrier-protein] synthase II: LOC124154568.
Glutaryl-[acp] methyl ester <=> 3-Ketopimeloyl-[acp] methyl ester. Glutaryl-[acp] methyl ester + Malonyl-[acyl-carrier protein] <=> 3-Ketopimeloyl-[acp] methyl ester + CO2 + Acyl-carrier protein (R10119, EC 2.3.1.179). Catalysed by 3-oxoacyl-[acyl-carrier-protein] synthase II: LOC124154568.
Uridine <=> alpha-D-Ribose 1-phosphate. Uridine + Orthophosphate <=> Uracil + alpha-D-Ribose 1-phosphate (R01876, EC 2.4.2.3). Catalysed by uridine phosphorylase: LOC124171912 (124171912).
Riboflavin <=> FMN. ATP + Riboflavin <=> ADP + FMN (R00549, EC 2.7.1.26). Catalysed by riboflavin kinase: Rfk (124164356).
FMN <=> FAD. ATP + FMN <=> Diphosphate + FAD (R00161, EC 2.7.7.2). Catalysed by FAD synthetase: LOC124166471 (124166471).
5-Methoxy-2-methyl-3-(all-trans-polyprenyl)benzene-1,4-diol <=> 3-Demethylubiquinol. 5-Methoxy-2-methyl-3-(all-trans-polyprenyl)benzene-1,4-diol + Reduced acceptor + Oxygen <=> 3-Demethylubiquinol + Acceptor + H2O (R12067, EC 1.14.99.60). Catalysed by 3-demethoxyubiquinol 3-hydroxylase: Coq7.
L-Cystathionine <=> L-Homocysteine. L-Cystathionine + H2O <=> L-Homocysteine + Ammonia + Pyruvate (R01286, EC 4.4.1.13). Catalysed by kynurenine---oxoglutarate transaminase / cysteine-S-conjugate beta-lyase / glutamine---phenylpyruvate transaminase: Kyat (124165066).
5-Carboxy-2-pentenoyl-CoA <=> (3S)-3-Hydroxyadipyl-CoA. 5-Carboxy-2-pentenoyl-CoA + H2O <=> (3S)-3-Hydroxyadipyl-CoA (R06942, EC 4.2.1.17). Catalysed by enoyl-CoA hydratase: Echs1; enoyl-CoA hydratase / long-chain 3-hydroxyacyl-CoA dehydrogenase: Mtpalpha.
(3S)-3-Hydroxyadipyl-CoA <=> 3-Oxoadipyl-CoA. (3S)-3-Hydroxyadipyl-CoA + NAD+ <=> 3-Oxoadipyl-CoA + NADH + H+ (R06941, EC 1.1.1.35). Catalysed by 3-hydroxyacyl-CoA dehydrogenase: 124170513.
D-Fructose 6-phosphate <=> D-Mannose 6-phosphate. D-Mannose 6-phosphate <=> D-Fructose 6-phosphate (R00772, EC 5.3.1.8). Catalysed by mannose-6-phosphate isomerase: Mpi (124154039).
Oxaloacetate <=> L-Aspartate. L-Aspartate + 2-Oxoglutarate <=> Oxaloacetate + L-Glutamate (R00355, EC 2.6.1.1). Catalysed by aspartate aminotransferase, cytoplasmic: Got1; aspartate aminotransferase, mitochondrial: Got2.
Pyruvate <=> L-Alanine. L-Alanine + 2-Oxoglutarate <=> Pyruvate + L-Glutamate (R00258, EC 2.6.1.2). Catalysed by alanine transaminase: 124163353, 124163354.
Pantetheine 4'-phosphate <=> Dephospho-CoA. ATP + Pantetheine 4'-phosphate <=> Diphosphate + Dephospho-CoA (R03035, EC 2.7.7.3). Catalysed by phosphopantetheine adenylyltransferase / dephospho-CoA kinase: Ppat-Dpck (124161923).
7,8-Dihydroneopterin 3'-triphosphate <=> 6-Carboxy-5,6,7,8-tetrahydropterin. 7,8-Dihydroneopterin 3'-triphosphate + H2O <=> 6-Carboxy-5,6,7,8-tetrahydropterin + Acetaldehyde + Triphosphate (R09959, EC 4.1.2.50). Catalysed by 6-pyruvoyltetrahydropterin/6-carboxytetrahydropterin synthase: pr.
Acetate <=> Acetyl-CoA. ATP + Acetate + CoA <=> AMP + Diphosphate + Acetyl-CoA (R00235, EC 6.2.1.1). Catalysed by acetyl-CoA synthetase: AcCoAS (124159011).
L-Gulonate <=> L-Gulono-1,4-lactone. L-Gulono-1,4-lactone + H2O <=> L-Gulonate (R02933, EC 3.1.1.17). Catalysed by gluconolactonase: LOC124161850 (124161850), LOC124172895 (124172895).
2-Oxo-3-hydroxy-4-phosphobutanoate <=> O-Phospho-4-hydroxy-L-threonine. O-Phospho-4-hydroxy-L-threonine + 2-Oxoglutarate <=> 2-Oxo-3-hydroxy-4-phosphobutanoate + L-Glutamate (R05085, EC 2.6.1.52). Catalysed by phosphoserine aminotransferase: 124172442.
Pyridoxine phosphate <=> Pyridoxal phosphate. Pyridoxine phosphate + Oxygen <=> Hydrogen peroxide + Pyridoxal phosphate (R00278, EC 1.4.3.5). Catalysed by pyridoxamine 5'-phosphate oxidase: 124158883, 124166476, 124166969.
Phosphoenolpyruvate <=> 3-Phosphonopyruvate (R00661, EC 5.4.2.9). Catalysed by phosphoenolpyruvate phosphomutase: LOC124163496 (124163496).
Thiamin monophosphate <=> Thiamine. Thiamin monophosphate + H2O <=> Thiamine + Orthophosphate (R02135, EC 3.1.3.1, 3.1.3.2). Catalysed by alkaline phosphatase: 124157912, 124158481, 124158539, 124158757, 124158765, 124159096, 124159610, 124170864; low molecular weight phosphotyrosine protein phosphatase: 124170939.
Thiamine <=> Thiamin diphosphate. ATP + Thiamine <=> AMP + Thiamin diphosphate (R00619, EC 2.7.6.2). Catalysed by thiamine pyrophosphokinase: LOC124159819 (124159819).
L-Tryptophan <=> Tryptamine. L-Tryptophan <=> Tryptamine + CO2 (R00685, EC 4.1.1.105, 4.1.1.28). Catalysed by aromatic-L-amino-acid/L-tryptophan decarboxylase: 124165062, Ddc.
17alpha-Hydroxypregnenolone <=> 17alpha-Hydroxyprogesterone. 17alpha-Hydroxypregnenolone + NAD+ <=> 17alpha-Hydroxyprogesterone + NADH + H+ (R03327, EC 1.1.1.145, 5.3.3.1). Catalysed by 3beta-hydroxy-Delta5-steroid dehydrogenase / steroid Delta-isomerase: 124167557.
Pregnenolone <=> Progesterone. Pregnenolone + NAD+ <=> Progesterone + NADH + H+ (R02216, EC 1.1.1.145, 5.3.3.1). Catalysed by 3beta-hydroxy-Delta5-steroid dehydrogenase / steroid Delta-isomerase: 124167557.
[Protein]-L-serine + UDP-N-acetyl-D-galactosamine <=> Tn antigen. UDP-N-acetyl-D-galactosamine + [Protein]-L-serine <=> UDP + Tn antigen (R05907, EC 2.4.1.41). Catalysed by polypeptide N-acetylgalactosaminyltransferase: Pgant2 (124157070), Pgant7 (124157486), Pgant1 (124157827), 124157881, Pgant9 (124158432), 124162044, 124162445, 124164579, Pgant5 (124170830).
Tn antigen <=> Thomsen-Friedenreich antigen. UDP-D-galactose + Tn antigen <=> UDP + Thomsen-Friedenreich antigen (R05908, EC 2.4.1.122). Catalysed by glycoprotein-N-acetylgalactosamine 3-beta-galactosyltransferase: LOC124158426 (124158426), LOC124159198 (124159198), LOC124165414 (124165414).
L-Threonine <=> 2-Oxobutanoate. L-Threonine <=> 2-Oxobutanoate + Ammonia (R00996, EC 4.3.1.19). Catalysed by threonine dehydratase: Srr.
L-Cystathionine <=> L-Cysteine. L-Cystathionine + H2O <=> L-Cysteine + Ammonia + 2-Oxobutanoate (R01001, EC 4.4.1.1). Catalysed by cystathionine gamma-lyase: Cth (124172207).
L-Tyrosine <=> Tyramine. L-Tyrosine <=> Tyramine + CO2 (R00736, EC 4.1.1.28). Catalysed by aromatic-L-amino-acid/L-tryptophan decarboxylase: 124165062, Ddc.
Ammonia <=> L-Glutamine. ATP + L-Glutamate + Ammonia <=> ADP + Orthophosphate + L-Glutamine (R00253, EC 6.3.1.2). Catalysed by glutamine synthetase: Gs2 (124157239).
Carbamoyl phosphate <=> L-Citrulline. Carbamoyl phosphate + L-Ornithine <=> Orthophosphate + L-Citrulline (R01398, EC 2.1.3.3). Catalysed by ornithine carbamoyltransferase: 124154207.
(2R)-3-Sulfolactate <=> 3-Sulfopyruvate. (2R)-3-Sulfolactate + NAD+ <=> 3-Sulfopyruvate + NADH + H+ (R07136, EC 1.1.1.37). Catalysed by malate dehydrogenase: Mdh1; malate dehydrogenase: Mdh2.
N-Acetylornithine <=> L-Ornithine. N-Acetylornithine + H2O <=> Acetate + L-Ornithine (R00669, EC 3.5.1.14). Catalysed by aminoacylase: LOC124156606 (124156606).
L-Aspartate <=> beta-Alanine. L-Aspartate <=> beta-Alanine + CO2 (R00489, EC 4.1.1.11, 4.1.1.15). Catalysed by glutamate decarboxylase: Gad1; sulfinoalanine decarboxylase / aspartate 1-decarboxylase: 124164567, b (124165725), 124168104.
Pantothenate <=> D-4'-Phosphopantothenate. ATP + Pantothenate <=> ADP + D-4'-Phosphopantothenate (R03018, EC 2.7.1.33). Catalysed by type II pantothenate kinase: fbl (124155880).
D-4'-Phosphopantothenate <=> (R)-4'-Phosphopantothenoyl-L-cysteine. ATP + D-4'-Phosphopantothenate + L-Cysteine <=> AMP + Diphosphate + (R)-4'-Phosphopantothenoyl-L-cysteine (R04230, EC 6.3.2.51). Catalysed by phosphopantothenate---cysteine ligase (ATP): Ppcs (124171930).
Dephospho-CoA <=> CoA. ATP + Dephospho-CoA <=> ADP + CoA (R00130, EC 2.7.1.24). Catalysed by phosphopantetheine adenylyltransferase / dephospho-CoA kinase: Ppat-Dpck.
Acetoacetate <=> (R)-3-Hydroxybutanoate. (R)-3-Hydroxybutanoate + NAD+ <=> Acetoacetate + NADH + H+ (R01361, EC 1.1.1.30). Catalysed by 3-hydroxybutyrate dehydrogenase: LOC124153653 (124153653), sro (124167782), LOC124169558 (124169558).
Spermine <=> 3-Aminopropanal. Spermine + Oxygen + H2O <=> Spermidine + 3-Aminopropanal + Hydrogen peroxide (R09076, EC 1.5.3.16). Catalysed by spermine oxidase: 124165643.
3-Aminopropanal <=> beta-Alanine. 3-Aminopropanal + NAD+ + H2O <=> beta-Alanine + NADH + H+ (R00904, EC 1.2.1.3, 1.2.1.5). Catalysed by aldehyde dehydrogenase (NAD+): 124161275, 124161276, 124162138, Aldh; aldehyde dehydrogenase (NAD(P)+): Aldh-III (124157607); aldehyde dehydrogenase family 9 member A1: LOC124158770; aldehyde dehydrogenase family 7 member A1: Aldh7A1.
N-Acetyl-alpha-D-galactosamine 1-phosphate <=> UDP-N-acetyl-D-galactosamine. UTP + N-Acetyl-alpha-D-galactosamine 1-phosphate <=> Diphosphate + UDP-N-acetyl-D-galactosamine (R10183, EC 2.7.7.83). Catalysed by UDP-N-acetylglucosamine/UDP-N-acetylgalactosamine diphosphorylase: LOC124157814, mmy.
(S)-Malate <=> Pyruvate + CO2. (S)-Malate + NADP+ <=> Pyruvate + CO2 + NADPH + H+ (R00216, EC 1.1.1.40). Catalysed by malate dehydrogenase (oxaloacetate-decarboxylating)(NADP+): 124170475, 124171907.

Name of this pathway: Metabolic pathways - Ischnura elegans (blue-tailed damselfly)
KEGG pathway iel01100
